"Cysteine Metabolism" in an organism or community that the file does not name
Subsystem of iPfu, Genome-scale metabolic model of Pyrococcus furiosus Strain DSM 3638 (zhanglab/GEM-iPfu), a genome-scale metabolic model of an organism or community that the file does not name. It holds 4 reactions and 3 genes.

1. ATP:adenylylsulfate 3-phosphotransferase, EC 2.7.1.25
   ATP + Adenosine 5'-phosphosulfate ⇌ ADP + 3'-Phosphoadenylyl sulfate  (cytosol)
   Genes: PF1145

2. adenosine 3,5-bisphosphate,sulfite:oxidized-thioredoxin oxidoreductase (3-phosphoadenosine-5-phosphosulfate -forming), EC 1.8.4.8
   3'-Phosphoadenylyl sulfate + Reduced thioredoxin ⇌ Adenosine 3',5'-bisphosphate + Sulfite + Oxidized thioredoxin  (cytosol)
   Genes: PF1952

3. L-Cysteine:tRNA(Cys) ligase (AMP-forming), EC 6.1.1.16
   ATP + L-Cysteine (Cys-L) + tRNA(Cys) ⇌ Diphosphate + AMP + L-Cysteinyl-tRNA(Cys)  (cytosol)
   Genes: PF1024

4. 3-Mercaptopyruvate ferredoxin oxidoreductase
   Coenzyme A (CoA) + 2 Oxidized ferredoxin (2[4Fe-4S]) (Fdox) + Mercaptopyruvate ⇌ CO2 + 2 Proton (H+) + 2 Reduced ferredoxin (2[4Fe-4S]) (Fdred) + Thioglycolyl-CoA  (cytosol)
   Evidence: PMID 24163338

Genes: PF1145, PF1952, PF1024